One subsystem of 1111729.3 (emmamglass/ProbioticsAndWomensHealth), a genome-scale metabolic model of Corynebacterium sputi DSM 45148: 6 reactions and 2 genes.
The model file names no subsystems; reactions are grouped by the subsystem or pathway that their identifiers have in BiGG, VMH, KEGG or MetaCyc, so a group may be only a fragment of its pathway.
Identifiers like tbh:Tbon_07320 are KEGG genes, often of other species, which seem to stand in for this genome's matching genes.

1. 5,6-EET hydrolase, EC 3.3.2.10
   5,6-DHET → 5,6-EET + H2O  (cytosol)
   Genes: tbh:Tbon_07320

2. 11,12-EET hydrolase, EC 3.3.2.10
   11,12-DHET → 11,12-EET + H2O  (cytosol)
   Genes: tbh:Tbon_07320

3. 8,9-EET hydrolase, EC 3.3.2.10
   8,9-DHET → 8,9-EET + H2O  (cytosol)
   Genes: tbh:Tbon_07320

4. 14,15-EET hydrolase, EC 3.3.2.10
   14,15-DHET → 14,15-EET + H2O  (cytosol)
   Genes: tbh:Tbon_07320

5. Glutathione: 15-HPETE oxidoreductase, EC 1.11.1.9
   15(S)-HPETE + 2 GSH → 15(S)-HETE + H2O + Oxidized glutathione  (cytosol)
   Genes: actw:F7P10_05160

6. Glutathione: 5-HPETE oxidoreductase, EC 1.11.1.9
   5(S)-HPETE + 2 GSH → 5-HETE + H2O + Oxidized glutathione  (cytosol)
   Genes: actw:F7P10_05160

Subsystem: Arachidonic acid metabolism